AGORA2 Escherichia coli P0305260 6: Inositol phosphate metabolism
Organism: Escherichia coli P0305260 6
3 reactions and 1 gene.

1. Myo-Inositol 1-Phosphatase, EC 3.1.3.25
   H2O + 1D-myo-inositol 1-phosphate(2-) -> myo-inositol + phosphate  (cytosol)
   Genes: ECP03052606_RS13640

2. Myo-Inositol 3-Phosphatase, EC 3.1.3.25
   H2O + 1D-myo-inositol 3-phosphate(2-) -> myo-inositol + phosphate  (cytosol)
   Genes: ECP03052606_RS13640

3. Myo-Inositol 4-Phosphatase, EC 3.1.3.25
   H2O + 1D-myo-inositol 4-phosphate(2-) -> myo-inositol + phosphate  (cytosol)
   Genes: ECP03052606_RS13640